# Selenocompound metabolism - Wolbachia endosymbiont of Drosophila santomea
KEGG pathway wer00450
Organism: Wolbachia endosymbiont of Drosophila santomea (Prokaryotes > Bacteria > Alphaproteobacteria > Wolbachia)
Derived from the reference map by orthology, which does not show that the pathway is active here.
Only part of this genome's gene assignments is listed here.
Class: Metabolism > Metabolism of other amino acids

## Reactions
- L-Selenocystathionine => Selenohomocysteine. L-Selenocystathionine + H2O <=> Selenohomocysteine + Ammonia + Pyruvate (R04941, EC 4.4.1.13). Catalysed by cysteine-S-conjugate beta-lyase: metC (wSan_06740).
- L-Selenomethionine => Selenomethionyl-tRNA(Met). ATP + L-Selenomethionine + tRNA(Met) <=> AMP + Diphosphate + Selenomethionyl-tRNA(Met) (R04773, EC 6.1.1.10). Catalysed by methionyl-tRNA synthetase: metG (wSan_02710).
- Selenite => Hydrogen selenide. Hydrogen selenide + 3 NADP+ + 3 H2O <=> Selenite + 3 NADPH + 5 H+ (R03596, EC 1.8.1.9). Catalysed by thioredoxin reductase (NADPH): trxB (wSan_04950), wSan_06880.
- Methylselenic acid => Methaneselenol. 2 NADPH + 2 H+ + Methylselenic acid <=> 2 NADP+ + 2 H2O + Methaneselenol (R09372, EC 1.8.1.9). Catalysed by thioredoxin reductase (NADPH): trxB, wSan_06880.
